One subsystem of EMBL GEMs Prevotella oralis ATCC 33269, a genome-scale metabolic model of Prevotella oralis ATCC 33269: 3 reactions and 3 genes.
The model file names no subsystems; reactions are grouped by the subsystem or pathway that their identifiers have in BiGG, VMH, KEGG or MetaCyc, so a group may be only a fragment of its pathway.

- AMP + Inorganic triphosphate <=> ADP + Diphosphate in the cytosol. Adenylate kinase (Inorganic triphosphate) (EC 2.7.4.3), encoded by HMPREF0663_RS06740.
- CMP + H+ + H2O => Ammonium + UMP in the cytosol. CMP deaminase (EC 3.5.4.12), encoded by HMPREF0663_RS00240.
- ATP + Ammonium + UTP => ADP + CTP + 2 H+ + Phosphate in the cytosol. CTP synthase  NH3 (EC 6.3.4.2), encoded by pyrG.

Subsystem: Nucleotide Metabolism